Generated by homology with MetaCyc database (JunGeng/Microbiota-D3): nicotine degradation II (pyrrolidine pathway)
Organism: Ruminococcus champanellensis 18P13 = JCM 17042
3 reactions and 1 gene.

1. pesudooxynicotine oxidase;pseudooxynicotine oxidase, EC 1.4.3.24
   pseudooxynicotine + oxygen + H2O => 4-oxo-4-(pyridin-3-yl)butanal + hydrogen peroxide + methylamine  (system)
   Genes: ltrA [WP_081460011.1]

2. 3-succinoylsemialdehyde-pyridine dehydrogenase, EC 1.2.1.83
   4-oxo-4-(pyridin-3-yl)butanal + NADP+ + H2O => 4-oxo-4-(3-pyridyl)-butanoate + NADPH + 2 H+  (system)
   Genes: ltrA [WP_081460011.1]

3. nicotine dehydrogenase
   an oxidized electron carrier + (S)-nicotine => N-methylmyosmine + A(H2)  (system)
   Genes: ltrA [WP_081460011.1]
   Evidence: PMID 19060159